One subsystem of C_comes_ATCC27758 (cumbof/muODE), a genome-scale metabolic model of an organism or community that the file does not name: 4 reactions and 2 genes.

reaction | equation | compartment | EC | gene rule | PMID
Propanoate:CoA ligase (AMP-forming) | ATP + CoA + Propionate → H+ + AMP + PPi + Propionyl-CoA | cytosol | 6.2.1.17 | NZ_DS499516_1_15 | -
ATP:propanoate adenylyltransferase | ATP + Propionate → PPi + Propionyladenylate | cytosol | 6.2.1.17 | NZ_DS499516_1_15 | -
Propionyladenylate:CoA propionyltransferase | CoA + Propionyladenylate → H+ + AMP + Propionyl-CoA | cytosol | 6.2.1.17 | NZ_DS499516_1_15 | -
(2S,3R)-3-Hydroxybutane-1,2,3-tricarboxylate hydro-lyase | Methylisocitrate ⇌ H2O + cis-2-Methylaconitate | cytosol | 4.2.1.99 | NZ_DS499516_1_100 | -

Genes: NZ_DS499516_1_15, NZ_DS499516_1_100

Subsystem: 2-methylcitrate cycle I